A KEGG organism pathway
Organism: Burkholderia pseudomallei MSHR511 (Prokaryotes > Bacteria > Betaproteobacteria > Burkholderia)
Derived from the reference map by orthology, which does not show that the pathway is active here.

[Reaction sequence 1]
Step 1: ADP => dADP. dADP + Thioredoxin disulfide + H2O <=> Thioredoxin + ADP (R02017, EC 1.17.4.1). Catalysed by ribonucleoside-diphosphate reductase alpha chain: BBQ_312, BBQ_3822, BBQ_5716; ribonucleoside-diphosphate reductase beta chain: BBQ_313.
Step 2: dADP <=> dATP. ATP + dADP <=> ADP + dATP (R01137, EC 2.7.4.6). Catalysed by nucleoside-diphosphate kinase: BBQ_1380.
Step 3: New starting compound: GDP => dGDP. dGDP + Thioredoxin disulfide + H2O <=> GDP + Thioredoxin (R02019, EC 1.17.4.1). Catalysed by ribonucleoside-diphosphate reductase alpha chain: BBQ_312, BBQ_3822, BBQ_5716; ribonucleoside-diphosphate reductase beta chain: BBQ_313.
Step 4: dGDP <=> dGTP. ATP + dGDP <=> ADP + dGTP (R01857, EC 2.7.4.6). Catalysed by nucleoside-diphosphate kinase: BBQ_1380.
Step 5: New starting compound: CDP => dCDP. dCDP + Thioredoxin disulfide + H2O <=> Thioredoxin + CDP (R02024, EC 1.17.4.1). Catalysed by ribonucleoside-diphosphate reductase alpha chain: BBQ_312, BBQ_3822, BBQ_5716; ribonucleoside-diphosphate reductase beta chain: BBQ_313.
Step 6: dCDP <=> dCTP. ATP + dCDP <=> ADP + dCTP (R02326, EC 2.7.4.6). Catalysed by nucleoside-diphosphate kinase: BBQ_1380.
Step 7: New starting compound: UDP <=> dUDP. dUDP + Thioredoxin disulfide + H2O <=> Thioredoxin + UDP (R02018, EC 1.17.4.1). Catalysed by ribonucleoside-diphosphate reductase alpha chain: BBQ_312, BBQ_3822, BBQ_5716; ribonucleoside-diphosphate reductase beta chain: BBQ_313.
Step 8: dUDP <=> dUTP. ATP + dUDP <=> ADP + dUTP (R02331, EC 2.7.4.6). Catalysed by nucleoside-diphosphate kinase: BBQ_1380.

[Reaction sequence 2]
Step 1: UDP <=> dUDP. Reaction R02018 (BBQ_312, BBQ_3822, BBQ_5716, BBQ_313), as in step 7 of reaction sequence 1.
Step 2: dUDP <=> dUTP. Reaction R02331 (BBQ_1380), as in step 8 of reaction sequence 1.
Step 3: dUTP => dUMP. dUTP + H2O <=> dUMP + Diphosphate (R02100, EC 3.6.1.23). Catalysed by dUTP diphosphatase: dut (BBQ_2542).
Step 4: dUMP => dTMP. dUMP + 5,10-Methylenetetrahydrofolate <=> Dihydrofolate + dTMP (R02101, EC 2.1.1.45). Catalysed by thymidylate synthase: BBQ_5065, thyA (BBQ_831).
Step 5: dTMP => dTDP. ATP + dTMP <=> ADP + dTDP (R02094, EC 2.7.4.9). Catalysed by dTMP kinase: tmk (BBQ_1303).
Step 6: dTDP <=> dTTP. ATP + dTDP <=> ADP + dTTP (R02093, EC 2.7.4.6). Catalysed by nucleoside-diphosphate kinase: BBQ_1380.

[Reaction sequence 3]
Step 1: IMP => Xanthosine 5'-phosphate. IMP + NAD+ + H2O <=> Xanthosine 5'-phosphate + NADH + H+ (R01130, EC 1.1.1.205). Catalysed by IMP dehydrogenase: guaB (BBQ_1206).
Step 2: Xanthosine 5'-phosphate => GMP. ATP + Xanthosine 5'-phosphate + Ammonia <=> AMP + Diphosphate + GMP (R01230, EC 6.3.5.2). Catalysed by GMP synthase (glutamine-hydrolysing): guaA (BBQ_1208), BBQ_3406. Alternatively: ATP + Xanthosine 5'-phosphate + L-Glutamine + H2O <=> AMP + Diphosphate + GMP + L-Glutamate (R01231, EC 6.3.5.2). Catalysed by GMP synthase (glutamine-hydrolysing): guaA, BBQ_3406.
Step 3: GMP <=> GDP. ATP + GMP <=> ADP + GDP (R00332, EC 2.7.4.8). Catalysed by guanylate kinase: gmk (BBQ_736).
Step 4: GDP <=> GTP. ATP + GDP <=> ADP + GTP (R00330, EC 2.7.4.6). Catalysed by nucleoside-diphosphate kinase: BBQ_1380.

[Reaction sequence 4]
Step 1: UMP <=> UDP. ATP + UMP <=> ADP + UDP (R00158, EC 2.7.4.22). Catalysed by uridylate kinase: pyrH (BBQ_1179).
Step 2: UDP <=> UTP. ATP + UDP <=> ADP + UTP (R00156, EC 2.7.4.6). Catalysed by nucleoside-diphosphate kinase: BBQ_1380.
Step 3: UTP => CTP. ATP + UTP + Ammonia <=> ADP + Orthophosphate + CTP (R00571, EC 6.3.4.2). Catalysed by CTP synthase: pyrG (BBQ_1041). Alternatively: ATP + UTP + L-Glutamine + H2O <=> ADP + Orthophosphate + CTP + L-Glutamate (R00573, EC 6.3.4.2). Catalysed by CTP synthase: pyrG.
Step 4: CTP <=> CDP. ATP + CDP <=> ADP + CTP (R00570, EC 2.7.4.6). Catalysed by nucleoside-diphosphate kinase: BBQ_1380.

[Reaction sequence 5 (genes listed for only part of it)]
Step 1: AMP => IMP. Reaction R00181. No gene is listed for this step.
Step 2: IMP => Inosine. IMP + H2O <=> Inosine + Orthophosphate (R01126, EC 3.1.3.5). Catalysed by 5'/3'-nucleotidase: surE (BBQ_1372).
Step 3: From the substrate of step 1: AMP => Adenosine. AMP + H2O <=> Adenosine + Orthophosphate (R00183, EC 3.1.3.5). Catalysed by 5'/3'-nucleotidase: surE.
Step 4: Adenosine => Inosine. Adenosine + H2O <=> Inosine + Ammonia (R01560, EC 3.5.4.4). Catalysed by purine-nucleoside/S-methyl-5'-thioadenosine phosphorylase / adenosine deaminase: BBQ_1404.
Step 5: Inosine <=> Hypoxanthine. Inosine + Orthophosphate <=> Hypoxanthine + alpha-D-Ribose 1-phosphate (R01863, EC 2.4.2.1). Catalysed by purine-nucleoside/S-methyl-5'-thioadenosine phosphorylase / adenosine deaminase: BBQ_1404.
Step 6: Hypoxanthine => Xanthine. Hypoxanthine + NAD+ + H2O <=> Xanthine + NADH + H+ (R01768, EC 1.17.1.4). Catalysed by xanthine dehydrogenase small subunit: xdhA (BBQ_584); xanthine dehydrogenase large subunit: xdhB (BBQ_585).
Step 7: Xanthine => Urate. Xanthine + NAD+ + H2O <=> Urate + NADH + H+ (R02103, EC 1.17.1.4). Catalysed by xanthine dehydrogenase small subunit: xdhA; xanthine dehydrogenase large subunit: xdhB.

[Reaction sequence 6]
Step 1: IMP => N6-(1,2-Dicarboxyethyl)-AMP. GTP + IMP + L-Aspartate <=> GDP + Orthophosphate + N6-(1,2-Dicarboxyethyl)-AMP (R01135, EC 6.3.4.4). Catalysed by adenylosuccinate synthase: purA (BBQ_1394).
Step 2: N6-(1,2-Dicarboxyethyl)-AMP => AMP. N6-(1,2-Dicarboxyethyl)-AMP <=> Fumarate + AMP (R01083, EC 4.3.2.2). Catalysed by adenylosuccinate lyase: purB (BBQ_377).
Step 3: AMP <=> ADP. ATP + AMP <=> 2 ADP (R00127, EC 2.7.4.3). Catalysed by adenylate kinase: adk (BBQ_2573).
Step 4: ADP <=> ATP. ATP + NDP <=> ADP + Nucleoside triphosphate (R00331, EC 2.7.4.6). Catalysed by nucleoside-diphosphate kinase: BBQ_1380.

[Reaction sequence 7]
Step 1: GMP => Guanosine. GMP + H2O <=> Guanosine + Orthophosphate (R01227, EC 3.1.3.5). Catalysed by 5'/3'-nucleotidase: surE.
Step 2: Guanosine <=> Guanine. Guanosine + Orthophosphate <=> Guanine + alpha-D-Ribose 1-phosphate (R02147, EC 2.4.2.1). Catalysed by purine-nucleoside/S-methyl-5'-thioadenosine phosphorylase / adenosine deaminase: BBQ_1404.
Step 3: Guanine => Xanthine. Guanine + H2O <=> Xanthine + Ammonia (R01676, EC 3.5.4.3). Catalysed by guanine deaminase: guaD (BBQ_762).
Step 4: Xanthine => Urate. Reaction R02103 (xdhA, xdhB), as in step 7 of reaction sequence 5.

[Further reactions]
- AMP => Adenine. AMP + H2O <=> Adenine + D-Ribose 5-phosphate (R00182, EC 3.2.2.4). Catalysed by AMP nucleosidase: amn (BBQ_4358).
- Adenine <=> AMP. AMP + Diphosphate <=> Adenine + 5-Phospho-alpha-D-ribose 1-diphosphate (R00190, EC 2.4.2.7). Catalysed by adenine phosphoribosyltransferase: apt (BBQ_2864).
- Adenine => Hypoxanthine. Adenine + H2O <=> Hypoxanthine + Ammonia (R01244, EC 3.5.4.2). Catalysed by adenine deaminase: add (BBQ_764).
- Hypoxanthine => IMP. IMP + Diphosphate <=> Hypoxanthine + 5-Phospho-alpha-D-ribose 1-diphosphate (R01132, EC 2.4.2.8). Catalysed by hypoxanthine phosphoribosyltransferase: BBQ_307.
- dGTP => Deoxyguanosine. dGTP + H2O <=> Deoxyguanosine + Triphosphate (R01856, EC 3.1.5.1). Catalysed by dGTPase: dgt (BBQ_127).
- dGMP => Deoxyguanosine. dGMP + H2O <=> Deoxyguanosine + Orthophosphate (R01968, EC 3.1.3.5). Catalysed by 5'/3'-nucleotidase: surE.
- Guanine => GMP. GMP + Diphosphate <=> Guanine + 5-Phospho-alpha-D-ribose 1-diphosphate (R01229, EC 2.4.2.8). Catalysed by hypoxanthine phosphoribosyltransferase: BBQ_307.
- dGMP <=> dGDP. ATP + dGMP <=> ADP + dGDP (R02090, EC 2.7.4.8). Catalysed by guanylate kinase: gmk.
- Cytosine => Uracil. Cytosine + H2O <=> Uracil + Ammonia (R00974, EC 3.5.4.1). Catalysed by cytosine/creatinine deaminase: BBQ_5385.
- Uracil => UMP. UMP + Diphosphate <=> Uracil + 5-Phospho-alpha-D-ribose 1-diphosphate (R00966, EC 2.4.2.9). Catalysed by uracil phosphoribosyltransferase: upp (BBQ_2296); pyrimidine operon attenuation protein / uracil phosphoribosyltransferase: BBQ_622.
- UMP => Uridine. UMP + H2O <=> Uridine + Orthophosphate (R00963, EC 3.1.3.5). Catalysed by 5'/3'-nucleotidase: surE.
- CMP => Cytidine. CMP + H2O <=> Cytidine + Orthophosphate (R00511, EC 3.1.3.5). Catalysed by 5'/3'-nucleotidase: surE.
- CMP <=> CDP. ATP + CMP <=> ADP + CDP (R00512, EC 2.7.4.25). Catalysed by CMP/dCMP kinase: cmk (BBQ_787).
- Cytidine => Uridine. Cytidine + H2O <=> Uridine + Ammonia (R01878, EC 3.5.4.5). Catalysed by cytidine deaminase: cdd (BBQ_4170).
- dUMP => dUDP. ATP + dUMP <=> ADP + dUDP (R02098, EC 2.7.4.9). Catalysed by dTMP kinase: tmk.
- dUMP => Deoxyuridine. dUMP + H2O <=> Deoxyuridine + Orthophosphate (R02102, EC 3.1.3.5). Catalysed by 5'/3'-nucleotidase: surE.
- dCMP => Deoxycytidine. dCMP + H2O <=> Deoxycytidine + Orthophosphate (R01664, EC 3.1.3.5). Catalysed by 5'/3'-nucleotidase: surE.
- dCMP <=> dCDP. ATP + dCMP <=> ADP + dCDP (R01665, EC 2.7.4.25). Catalysed by CMP/dCMP kinase: cmk.
- Deoxycytidine => Deoxyuridine. Deoxycytidine + H2O <=> Deoxyuridine + Ammonia (R02485, EC 3.5.4.5). Catalysed by cytidine deaminase: cdd.
- dCTP => dUTP. dCTP + H2O <=> dUTP + Ammonia (R02325, EC 3.5.4.13). Catalysed by dCTP deaminase: dcd (BBQ_2444).
- dTMP => Thymidine. dTMP + H2O <=> Thymidine + Orthophosphate (R01569, EC 3.1.3.5). Catalysed by 5'/3'-nucleotidase: surE.
- Thymidine <=> Thymine. Thymidine + Orthophosphate <=> Thymine + 2-Deoxy-D-ribose 1-phosphate (R01570, EC 2.4.2.4). Catalysed by thymidine phosphorylase: deoA (BBQ_4168).
- dTTP => dTMP. dTTP + H2O <=> dTMP + Diphosphate (R11323, EC 3.6.1.-). Catalysed by nucleoside triphosphate pyrophosphatase: maf (BBQ_2303).
- Adenosine <=> AMP. ATP + Adenosine <=> ADP + AMP (R00185, EC 2.7.1.20). Catalysed by adenosine kinase: BBQ_317.
- Adenosine <=> Adenine. Adenosine + Orthophosphate <=> Adenine + alpha-D-Ribose 1-phosphate (R01561, EC 2.4.2.1). Catalysed by purine-nucleoside/S-methyl-5'-thioadenosine phosphorylase / adenosine deaminase: BBQ_1404.
- Xanthine => Xanthosine 5'-phosphate. Xanthosine 5'-phosphate + Diphosphate <=> Xanthine + 5-Phospho-alpha-D-ribose 1-diphosphate (R02142, EC 2.4.2.8). Catalysed by hypoxanthine phosphoribosyltransferase: BBQ_307.
- Xanthosine 5'-phosphate => Xanthosine. Xanthosine 5'-phosphate + H2O <=> Xanthosine + Orthophosphate (R02719, EC 3.1.3.5). Catalysed by 5'/3'-nucleotidase: surE.
- ATP => dATP. ATP + Formate <=> dATP + CO2 + H2O (R11634, EC 1.1.98.6). Catalysed by ribonucleoside-triphosphate reductase (formate): nrdD (BBQ_956).
- GTP => dGTP. GTP + Formate <=> dGTP + CO2 + H2O (R11633, EC 1.1.98.6). Catalysed by ribonucleoside-triphosphate reductase (formate): nrdD.
- UTP => UMP. UTP + H2O <=> UMP + Diphosphate (R00662, EC 3.6.1.-). Catalysed by nucleoside triphosphate pyrophosphatase: maf.
- UTP => dUTP. UTP + Formate <=> dUTP + CO2 + H2O (R11635, EC 1.1.98.6). Catalysed by ribonucleoside-triphosphate reductase (formate): nrdD.
- CTP => CMP. CTP + H2O <=> CMP + Diphosphate (R00515, EC 3.6.1.-). Catalysed by nucleoside triphosphate pyrophosphatase: maf.
- CTP => dCTP. CTP + Formate <=> dCTP + CO2 + H2O (R11636, EC 1.1.98.6). Catalysed by ribonucleoside-triphosphate reductase (formate): nrdD.
- XTP => Xanthosine 5'-phosphate. XTP + H2O <=> Xanthosine 5'-phosphate + Diphosphate (R02720, EC 3.6.1.66). Catalysed by XTP/dITP diphosphohydrolase: rdgB (BBQ_733).
- dIDP <=> dITP. ATP + dIDP <=> ADP + dITP (R03530, EC 2.7.4.6). Catalysed by nucleoside-diphosphate kinase: BBQ_1380.
- dITP => 2'-Deoxyinosine 5'-phosphate. dITP + H2O <=> 2'-Deoxyinosine 5'-phosphate + Diphosphate (R03531, EC 3.6.1.66). Catalysed by XTP/dITP diphosphohydrolase: rdgB.
- 2'-Deoxyinosine 5'-phosphate => Deoxyinosine. 2'-Deoxyinosine 5'-phosphate + H2O <=> Deoxyinosine + Orthophosphate (R12958, EC 3.1.3.5). Catalysed by 5'/3'-nucleotidase: surE.
- IDP <=> ITP. ATP + IDP <=> ADP + ITP (R00722, EC 2.7.4.6). Catalysed by nucleoside-diphosphate kinase: BBQ_1380.
- dAMP <=> dADP. ATP + dAMP <=> ADP + dADP (R01547, EC 2.7.4.3). Catalysed by adenylate kinase: adk.
- dAMP => Deoxyadenosine. dAMP + H2O <=> Deoxyadenosine + Orthophosphate (R02088, EC 3.1.3.5). Catalysed by 5'/3'-nucleotidase: surE.

Name of this pathway: Nucleotide metabolism - Burkholderia pseudomallei MSHR511
KEGG pathway bpsm01232
Class: Pathway map

[Modules complete in this genome]
- Adenine ribonucleotide biosynthesis, IMP => ADP,ATP (M00049)
- Guanine ribonucleotide biosynthesis, IMP => GDP,GTP (M00050)
- Pyrimidine ribonucleotide biosynthesis, UMP => UDP/UTP,CDP/CTP (M00052)
- Deoxyribonucleotide biosynthesis, ADP/GDP/CDP/UDP => dATP/dGTP/dCTP/dUTP (M00053)
- Pyrimidine deoxyribonucleotide biosynthesis, UDP => dTTP (M00938)
- Guanine ribonucleotide degradation, GMP => Urate (M00959)
- Adenine ribonucleotide degradation, AMP => Urate (M00958)
